Reactions with no subsystem in Komagataella phaffii GS115 (part 38 of 128)
Subsystem of modelPP_Humantransferin (edkerk/pcSecYeastSpecies), a genome-scale metabolic model of Komagataella phaffii GS115. It holds 18083 reactions and 849 genes.

6523. PAS chr3 0440 M8 GLNG Golgi N linked glycosylation II sec Mnn2pB complex (PAS_chr3_0440_GLNG_Golgi_N_linked_glycosylation_II_sec_Mnn2pB_complex)
   0.4 GDP-D-mannose + PAS_chr3_0440_M8_GNG_G3 → 0.4 GDP + PAS_chr3_0440_M8_GNG_G4  (Golgi)

6524. PAS chr3 0440 M8 GLNG Golgi N linked glycosylation II sec Mnn2pC complex (PAS_chr3_0440_GLNG_Golgi_N_linked_glycosylation_II_sec_Mnn2pC_complex)
   0.4 GDP-D-mannose + PAS_chr3_0440_M8_GNG_G3 → 0.4 GDP + PAS_chr3_0440_M8_GNG_G4  (Golgi)

6525. PAS_chr3_0454_degradation_misfolding_c
   PAS_chr3_0454_misfolding → PAS_chr3_0454_subunit  (cytoplasm)

6526. r_PAS_chr3_0454_subunit_degradation
   345 H2O + 345 ATP + PAS_chr3_0454_subunit → 345 H+ + 345 Phosphate + 8 L-Glutamine + 5 L-Glutamate + 345 ADP + 5 L-Methionine + 32 L-Serine + 16 L-Alanine + 6 L-Aspartate + 10 Glycine + 15 L-Asparagine + 6 L-Arginine + 6 L-Tryptophan + 19 L-Phenylalanine + 9 L-Lysine + 12 L-Tyrosine + 13 L-Threonine + 5 L-Cysteine + 37 L-Leucine + 5 L-Histidine + 27 L-Valine + 8 L-Proline + 23 L-Isoleucine  (cytoplasm)

6527. PAS chr3 0454 OG M1 M8 GLNG Golgi N linked glycosylation I sec Och1p complex (PAS_chr3_0454_GLNG_Golgi_N_linked_glycosylation_I_sec_Och1p_complex)
   2 GDP-D-mannose + PAS_chr3_0454_OG_M1_M8 → 2 GDP + PAS_chr3_0454_OG_M1_M8_GNG_G1  (Golgi)

6528. PAS chr3 0454 OG M1 M8 GLNG Golgi N linked glycosylation II sec MPOLI complex (PAS_chr3_0454_GLNG_Golgi_N_linked_glycosylation_II_sec_MPOLI_complex)
   3.6 GDP-D-mannose + PAS_chr3_0454_OG_M1_M8_GNG_G1 → 3.6 GDP + PAS_chr3_0454_OG_M1_M8_GNG_G2  (Golgi)

6529. PAS chr3 0454 OG M1 M8 GLNG Golgi N linked glycosylation III sec MPoLII complex (PAS_chr3_0454_GLNG_Golgi_N_linked_glycosylation_III_sec_MPoLII_complex)
   12 GDP-D-mannose + PAS_chr3_0454_OG_M1_M8_GNG_G2 → 12 GDP + PAS_chr3_0454_OG_M1_M8_GNG_G3  (Golgi)

6530. PAS chr3 0454 OG M1 M8 GLNG Golgi N linked glycosylation II sec Mnn2pA complex (PAS_chr3_0454_GLNG_Golgi_N_linked_glycosylation_II_sec_Mnn2pA_complex)
   0.4 GDP-D-mannose + PAS_chr3_0454_OG_M1_M8_GNG_G3 → 0.4 GDP + PAS_chr3_0454_OG_M1_M8_GNG_G4  (Golgi)

6531. PAS chr3 0454 OG M1 M8 GNG G4 GLOG Golgi O linked manosylation I sec KTR complex (PAS_chr3_0454_GLOG_Golgi_O_linked_manosylation_I_sec_KTR_complex)
   2 GDP-D-mannose + PAS_chr3_0454_OG_M1_M8_GNG_G4 → 2 GDP + PAS_chr3_0454_OG_M1_M8_GNG_G4_GOG_G1  (Golgi)

6532. PAS_chr3_0454_OG_M1_M8_GNG_G4_GOG_G1 Mature (PAS_chr3_0454_Mature)
   PAS_chr3_0454_OG_M1_M8_GNG_G4_GOG_G1 → PAS_chr3_0454_OG_M1_M8_GNG_G4_GOG_G1_mature  (Golgi)

6533. PAS chr3 0454 OG M1 M8 GLNG Golgi N linked glycosylation II sec Mnn2pB complex (PAS_chr3_0454_GLNG_Golgi_N_linked_glycosylation_II_sec_Mnn2pB_complex)
   0.4 GDP-D-mannose + PAS_chr3_0454_OG_M1_M8_GNG_G3 → 0.4 GDP + PAS_chr3_0454_OG_M1_M8_GNG_G4  (Golgi)

6534. PAS chr3 0454 OG M1 M8 GLNG Golgi N linked glycosylation II sec Mnn2pC complex (PAS_chr3_0454_GLNG_Golgi_N_linked_glycosylation_II_sec_Mnn2pC_complex)
   0.4 GDP-D-mannose + PAS_chr3_0454_OG_M1_M8_GNG_G3 → 0.4 GDP + PAS_chr3_0454_OG_M1_M8_GNG_G4  (Golgi)

6535. PAS_chr3_0460 folding into m (PAS_chr3_0460_folding_m)
   PAS_chr3_0460_peptide → PAS_chr3_0460_folding  (mitochondrion)

6536. PAS_chr3_0460 Misfolding (PAS_chr3_0460_misfold_m)
   PAS_chr3_0460_folding → PAS_chr3_0460_misfolding  (mitochondrion)

6537. PAS_chr3_0460 Misfolding (PAS_chr3_0460_degradation_misfolding_m)
   PAS_chr3_0460_misfolding → PAS_chr3_0460_subunit  (mitochondrion)

6538. PAS_chr3_0462 folding into m (PAS_chr3_0462_folding_m)
   PAS_chr3_0462_peptide → PAS_chr3_0462_folding  (mitochondrion)

6539. PAS_chr3_0462 Misfolding (PAS_chr3_0462_misfold_m)
   PAS_chr3_0462_folding → PAS_chr3_0462_misfolding  (mitochondrion)

6540. PAS_chr3_0462 Misfolding (PAS_chr3_0462_degradation_misfolding_m)
   PAS_chr3_0462_misfolding → PAS_chr3_0462_subunit  (mitochondrion)

6541. PAS_chr3_0467_degradation_misfolding_c
   PAS_chr3_0467_misfolding → PAS_chr3_0467_subunit  (cytoplasm)

6542. r_PAS_chr3_0467_subunit_degradation
   656 H2O + 656 ATP + PAS_chr3_0467_subunit → 656 H+ + 656 Phosphate + 17 L-Glutamine + 25 L-Glutamate + 656 ADP + 23 L-Methionine + 39 L-Serine + 23 L-Alanine + 18 L-Aspartate + 22 Glycine + 20 L-Asparagine + 22 L-Arginine + 14 L-Tryptophan + 42 L-Phenylalanine + 33 L-Lysine + 29 L-Tyrosine + 25 L-Threonine + 3 L-Cysteine + 69 L-Leucine + 10 L-Histidine + 24 L-Valine + 15 L-Proline + 33 L-Isoleucine  (cytoplasm)

6543. PAS chr3 0467 GPI G6 M8 GLNG Golgi N linked glycosylation I sec Och1p complex (PAS_chr3_0467_GLNG_Golgi_N_linked_glycosylation_I_sec_Och1p_complex)
   GDP-D-mannose + PAS_chr3_0467_GPI_G6_M8 → GDP + PAS_chr3_0467_GPI_G6_M8_GNG_G1  (Golgi)

6544. PAS chr3 0467 GPI G6 M8 GLNG Golgi N linked glycosylation II sec MPOLI complex (PAS_chr3_0467_GLNG_Golgi_N_linked_glycosylation_II_sec_MPOLI_complex)
   1.8 GDP-D-mannose + PAS_chr3_0467_GPI_G6_M8_GNG_G1 → 1.8 GDP + PAS_chr3_0467_GPI_G6_M8_GNG_G2  (Golgi)

6545. PAS chr3 0467 GPI G6 M8 GLNG Golgi N linked glycosylation III sec MPoLII complex (PAS_chr3_0467_GLNG_Golgi_N_linked_glycosylation_III_sec_MPoLII_complex)
   6 GDP-D-mannose + PAS_chr3_0467_GPI_G6_M8_GNG_G2 → 6 GDP + PAS_chr3_0467_GPI_G6_M8_GNG_G3  (Golgi)

6546. PAS chr3 0467 GPI G6 M8 GLNG Golgi N linked glycosylation II sec Mnn2pA complex (PAS_chr3_0467_GLNG_Golgi_N_linked_glycosylation_II_sec_Mnn2pA_complex)
   0.2 GDP-D-mannose + PAS_chr3_0467_GPI_G6_M8_GNG_G3 → 0.2 GDP + PAS_chr3_0467_GPI_G6_M8_GNG_G4  (Golgi)

6547. PAS_chr3_0467_GPI_G6_M8_GNG_G4 Mature (PAS_chr3_0467_Mature)
   PAS_chr3_0467_GPI_G6_M8_GNG_G4 → PAS_chr3_0467_GPI_G6_M8_GNG_G4_mature  (Golgi)

6548. PAS chr3 0467 GPI G6 M8 GLNG Golgi N linked glycosylation II sec Mnn2pB complex (PAS_chr3_0467_GLNG_Golgi_N_linked_glycosylation_II_sec_Mnn2pB_complex)
   0.2 GDP-D-mannose + PAS_chr3_0467_GPI_G6_M8_GNG_G3 → 0.2 GDP + PAS_chr3_0467_GPI_G6_M8_GNG_G4  (Golgi)

6549. PAS chr3 0467 GPI G6 M8 GLNG Golgi N linked glycosylation II sec Mnn2pC complex (PAS_chr3_0467_GLNG_Golgi_N_linked_glycosylation_II_sec_Mnn2pC_complex)
   0.2 GDP-D-mannose + PAS_chr3_0467_GPI_G6_M8_GNG_G3 → 0.2 GDP + PAS_chr3_0467_GPI_G6_M8_GNG_G4  (Golgi)

6550. PAS_chr3_0482 folding into m (PAS_chr3_0482_folding_m)
   PAS_chr3_0482_peptide → PAS_chr3_0482_folding  (mitochondrion)

6551. PAS_chr3_0482 Misfolding (PAS_chr3_0482_misfold_m)
   PAS_chr3_0482_folding → PAS_chr3_0482_misfolding  (mitochondrion)

6552. PAS_chr3_0482 Misfolding (PAS_chr3_0482_degradation_misfolding_m)
   PAS_chr3_0482_misfolding → PAS_chr3_0482_subunit  (mitochondrion)

6553. PAS chr3 0489 ERAD misfold sec Kar2p complex (PAS_chr3_0489_misfold_ERAD_sec_Kar2p_complex)
   21 ATP + 21 H2O + PAS_chr3_0489 → 21 ADP + 21 Phosphate + 21 H+ + PAS_chr3_0489_misf  (endoplasmic reticulum)

6554. PAS_chr3_0489_ERAD2B
   PAS_chr3_0489_misf → PAS_chr3_0489_misf_G1  (endoplasmic reticulum)

6555. PAS_chr3_0489_ER no real function3 (PAS_chr3_0489_ERAD3B)
   PAS_chr3_0489_misf_G1 → PAS_chr3_0489_misf_G2  (endoplasmic reticulum)

6556. PAS_chr3_0489_ER no real function4 (PAS_chr3_0489_ERAD4B)
   PAS_chr3_0489_misf_G2 → PAS_chr3_0489_misf_G3  (endoplasmic reticulum)

6557. PAS chr3 0489 GPImisfoldII (PAS_chr3_0489_ERAD5B)
   PAS_chr3_0489_misf_G3 → PAS_chr3_0489_misf_G4  (endoplasmic reticulum)

6558. PAS_chr3_0489_Survaliancecplx formation of misfoled protein_Yos9p_Hrd3p_Hrd1p_Usa1p_Der1p (PAS_chr3_0489_ERADL_sec_Ubc6p_Ubc7p_Yos9p_Hrd1p_Hrd3p_Der1p_Usa1p_complex)
   PAS_chr3_0489_misf_G4 → PAS_chr3_0489_misf_G5  (endoplasmic reticulum)

6559. PAS_chr3_0489_cycle_accumulation
   PAS_chr3_0489_misf → PAS_chr3_0489_misf2  (endoplasmic reticulum)

6560. PAS chr3 0489 cycle accumulation sec acc kar2p complex (PAS_chr3_0489_cycle_accumulation_sec_acc_Kar2p_complex)
   210 ATP + 210 H2O + PAS_chr3_0489_misf2 → 210 ADP + 210 Phosphate + 210 H+ + PAS_chr3_0489_misfolding_acc  (endoplasmic reticulum)

6561. PAS chr3 0489 ERAD sec Dsk2p Rad23p Uba1p complex (PAS_chr3_0489_ERAD7C_sec_Dsk2p_Rad23p_Uba1p_complex)
   PAS_chr3_0489_misf_G6 → PAS_chr3_0489_misfolding  (cytoplasm)

6562. PAS_chr3_0489_degradation_misfolding_c
   PAS_chr3_0489_misfolding → PAS_chr3_0489_subunit  (cytoplasm)

6563. r_PAS_chr3_0489_subunit_degradation
   1108 H2O + 1108 ATP + PAS_chr3_0489_subunit → 1108 H+ + 1108 Phosphate + 17 L-Glutamine + 41 L-Glutamate + 1108 ADP + 14 L-Methionine + 74 L-Serine + 55 L-Alanine + 45 L-Aspartate + 57 Glycine + 30 L-Asparagine + 32 L-Arginine + 15 L-Tryptophan + 50 L-Phenylalanine + 49 L-Lysine + 43 L-Tyrosine + 45 L-Threonine + 7 L-Cysteine + 73 L-Leucine + 21 L-Histidine + 73 L-Valine + 44 L-Proline + 69 L-Isoleucine  (cytoplasm)

6564. PAS_chr3_0489_COPII_TransM_ERGL1B_sec_Sec12p_Sar1p_Sec23p_Sec24p_Bet1p_Bos1p_complex Pre budding complex forming for soluble proteins (PAS_chr3_0489_COPII_TransM_ERGL1B_sec_Sec12p_Sar1p_Sec23p_Sec24p_Bet1p_Bos1p_complex)
   H2O + GTP + PAS_chr3_0489 → Phosphate + H+ + GDP + PAS_chr3_0489_COP_coated  (endoplasmic reticulum)

6565. PAS_chr3_0489_COPII_TransM_ERGL1B_sec_Sec12p_Sar1p_Shl23p_Lst1p_Bet1p_Bos1p_complex Pre budding complex forming for soluble proteins (PAS_chr3_0489_COPII_TransM_ERGL1B_sec_Sec12p_Sar1p_Shl23p_Lst1p_Bet1p_Bos1p_complex)
   H2O + GTP + PAS_chr3_0489 → Phosphate + H+ + GDP + PAS_chr3_0489_COP_coated  (endoplasmic reticulum)

6566. PAS_chr3_0489 Mature (PAS_chr3_0489_Mature)
   PAS_chr3_0489 → PAS_chr3_0489_mature  (Golgi)

6567. PAS_chr3_0495 folding into vm (PAS_chr3_0495_folding_vm)
   PAS_chr3_0495_peptide → PAS_chr3_0495_folding  (vacuolar membrane)

6568. PAS_chr3_0495 Misfolding (PAS_chr3_0495_misfold_vm)
   PAS_chr3_0495_folding → PAS_chr3_0495_misfolding  (vacuolar membrane)

6569. PAS_chr3_0495 Misfolding (PAS_chr3_0495_degradation_misfolding_vm)
   PAS_chr3_0495_misfolding → PAS_chr3_0495_subunit  (vacuolar membrane)

6570. PAS_chr3_0507_degradation_misfolding_c
   PAS_chr3_0507_misfolding → PAS_chr3_0507_subunit  (cytoplasm)

6571. r_PAS_chr3_0507_subunit_degradation
   659 H2O + 659 ATP + PAS_chr3_0507_subunit → 659 H+ + 659 Phosphate + 15 L-Glutamine + 31 L-Glutamate + 659 ADP + 19 L-Methionine + 27 L-Serine + 40 L-Alanine + 35 L-Aspartate + 19 Glycine + 18 L-Asparagine + 18 L-Arginine + 10 L-Tryptophan + 28 L-Phenylalanine + 43 L-Lysine + 21 L-Tyrosine + 21 L-Threonine + 9 L-Cysteine + 37 L-Leucine + 9 L-Histidine + 36 L-Valine + 30 L-Proline + 42 L-Isoleucine  (cytoplasm)

6572. PAS chr3 0507 M8 GLNG Golgi N linked glycosylation I sec Och1p complex (PAS_chr3_0507_GLNG_Golgi_N_linked_glycosylation_I_sec_Och1p_complex)
   GDP-D-mannose + PAS_chr3_0507_M8 → GDP + PAS_chr3_0507_M8_GNG_G1  (Golgi)

6573. PAS chr3 0507 M8 GLNG Golgi N linked glycosylation II sec MPOLI complex (PAS_chr3_0507_GLNG_Golgi_N_linked_glycosylation_II_sec_MPOLI_complex)
   1.8 GDP-D-mannose + PAS_chr3_0507_M8_GNG_G1 → 1.8 GDP + PAS_chr3_0507_M8_GNG_G2  (Golgi)

6574. PAS chr3 0507 M8 GLNG Golgi N linked glycosylation III sec MPoLII complex (PAS_chr3_0507_GLNG_Golgi_N_linked_glycosylation_III_sec_MPoLII_complex)
   6 GDP-D-mannose + PAS_chr3_0507_M8_GNG_G2 → 6 GDP + PAS_chr3_0507_M8_GNG_G3  (Golgi)

6575. PAS chr3 0507 M8 GLNG Golgi N linked glycosylation II sec Mnn2pA complex (PAS_chr3_0507_GLNG_Golgi_N_linked_glycosylation_II_sec_Mnn2pA_complex)
   0.2 GDP-D-mannose + PAS_chr3_0507_M8_GNG_G3 → 0.2 GDP + PAS_chr3_0507_M8_GNG_G4  (Golgi)

6576. PAS_chr3_0507_M8_GNG_G4 Mature (PAS_chr3_0507_Mature)
   PAS_chr3_0507_M8_GNG_G4 → PAS_chr3_0507_M8_GNG_G4_mature  (Golgi)

6577. PAS chr3 0507 M8 GLNG Golgi N linked glycosylation II sec Mnn2pB complex (PAS_chr3_0507_GLNG_Golgi_N_linked_glycosylation_II_sec_Mnn2pB_complex)
   0.2 GDP-D-mannose + PAS_chr3_0507_M8_GNG_G3 → 0.2 GDP + PAS_chr3_0507_M8_GNG_G4  (Golgi)

6578. PAS chr3 0507 M8 GLNG Golgi N linked glycosylation II sec Mnn2pC complex (PAS_chr3_0507_GLNG_Golgi_N_linked_glycosylation_II_sec_Mnn2pC_complex)
   0.2 GDP-D-mannose + PAS_chr3_0507_M8_GNG_G3 → 0.2 GDP + PAS_chr3_0507_M8_GNG_G4  (Golgi)

6579. PAS_chr3_0507_M8_GNG_G4_mature_GLER3_final demand (PAS_chr3_0507_GLER3_Final_demand)
   PAS_chr3_0507_mature → PAS_chr3_0507_folding  (endoplasmic reticulum)

6580. PAS_chr3_0511_degradation_misfolding_c
   PAS_chr3_0511_misfolding → PAS_chr3_0511_subunit  (cytoplasm)

6581. r_PAS_chr3_0511_subunit_degradation
   676 H2O + 676 ATP + PAS_chr3_0511_subunit → 676 H+ + 676 Phosphate + 11 L-Glutamine + 15 L-Glutamate + 676 ADP + 12 L-Methionine + 53 L-Serine + 47 L-Alanine + 18 L-Aspartate + 36 Glycine + 18 L-Asparagine + 10 L-Arginine + 12 L-Tryptophan + 47 L-Phenylalanine + 18 L-Lysine + 22 L-Tyrosine + 29 L-Threonine + 15 L-Cysteine + 50 L-Leucine + 9 L-Histidine + 37 L-Valine + 18 L-Proline + 44 L-Isoleucine  (cytoplasm)

6582. PAS chr3 0511 M8 GLNG Golgi N linked glycosylation I sec Och1p complex (PAS_chr3_0511_GLNG_Golgi_N_linked_glycosylation_I_sec_Och1p_complex)
   GDP-D-mannose + PAS_chr3_0511_M8 → GDP + PAS_chr3_0511_M8_GNG_G1  (Golgi)

6583. PAS chr3 0511 M8 GLNG Golgi N linked glycosylation II sec MPOLI complex (PAS_chr3_0511_GLNG_Golgi_N_linked_glycosylation_II_sec_MPOLI_complex)
   1.8 GDP-D-mannose + PAS_chr3_0511_M8_GNG_G1 → 1.8 GDP + PAS_chr3_0511_M8_GNG_G2  (Golgi)

6584. PAS chr3 0511 M8 GLNG Golgi N linked glycosylation III sec MPoLII complex (PAS_chr3_0511_GLNG_Golgi_N_linked_glycosylation_III_sec_MPoLII_complex)
   6 GDP-D-mannose + PAS_chr3_0511_M8_GNG_G2 → 6 GDP + PAS_chr3_0511_M8_GNG_G3  (Golgi)

6585. PAS chr3 0511 M8 GLNG Golgi N linked glycosylation II sec Mnn2pA complex (PAS_chr3_0511_GLNG_Golgi_N_linked_glycosylation_II_sec_Mnn2pA_complex)
   0.2 GDP-D-mannose + PAS_chr3_0511_M8_GNG_G3 → 0.2 GDP + PAS_chr3_0511_M8_GNG_G4  (Golgi)

6586. PAS_chr3_0511_M8_GNG_G4 Mature (PAS_chr3_0511_Mature)
   PAS_chr3_0511_M8_GNG_G4 → PAS_chr3_0511_M8_GNG_G4_mature  (Golgi)

6587. PAS chr3 0511 M8 GLNG Golgi N linked glycosylation II sec Mnn2pB complex (PAS_chr3_0511_GLNG_Golgi_N_linked_glycosylation_II_sec_Mnn2pB_complex)
   0.2 GDP-D-mannose + PAS_chr3_0511_M8_GNG_G3 → 0.2 GDP + PAS_chr3_0511_M8_GNG_G4  (Golgi)

6588. PAS chr3 0511 M8 GLNG Golgi N linked glycosylation II sec Mnn2pC complex (PAS_chr3_0511_GLNG_Golgi_N_linked_glycosylation_II_sec_Mnn2pC_complex)
   0.2 GDP-D-mannose + PAS_chr3_0511_M8_GNG_G3 → 0.2 GDP + PAS_chr3_0511_M8_GNG_G4  (Golgi)

6589. PAS_chr3_0519 folding into vm (PAS_chr3_0519_folding_vm)
   PAS_chr3_0519_peptide → PAS_chr3_0519_folding  (vacuolar membrane)

6590. PAS_chr3_0519 Misfolding (PAS_chr3_0519_misfold_vm)
   PAS_chr3_0519_folding → PAS_chr3_0519_misfolding  (vacuolar membrane)

6591. PAS_chr3_0519 Misfolding (PAS_chr3_0519_degradation_misfolding_vm)
   PAS_chr3_0519_misfolding → PAS_chr3_0519_subunit  (vacuolar membrane)

6592. PAS_chr3_0535_degradation_misfolding_c
   PAS_chr3_0535_misfolding → PAS_chr3_0535_subunit  (cytoplasm)

6593. r_PAS_chr3_0535_subunit_degradation
   497 H2O + 497 ATP + PAS_chr3_0535_subunit → 497 H+ + 497 Phosphate + 11 L-Glutamine + 25 L-Glutamate + 497 ADP + 13 L-Methionine + 16 L-Serine + 15 L-Alanine + 22 L-Aspartate + 22 Glycine + 12 L-Asparagine + 10 L-Arginine + 8 L-Tryptophan + 26 L-Phenylalanine + 20 L-Lysine + 27 L-Tyrosine + 18 L-Threonine + 3 L-Cysteine + 53 L-Leucine + 22 L-Histidine + 28 L-Valine + 20 L-Proline + 13 L-Isoleucine  (cytoplasm)

6594. PAS chr3 0535 M8 GLNG Golgi N linked glycosylation I sec Och1p complex (PAS_chr3_0535_GLNG_Golgi_N_linked_glycosylation_I_sec_Och1p_complex)
   GDP-D-mannose + PAS_chr3_0535_M8 → GDP + PAS_chr3_0535_M8_GNG_G1  (Golgi)

6595. PAS chr3 0535 M8 GLNG Golgi N linked glycosylation II sec MPOLI complex (PAS_chr3_0535_GLNG_Golgi_N_linked_glycosylation_II_sec_MPOLI_complex)
   1.8 GDP-D-mannose + PAS_chr3_0535_M8_GNG_G1 → 1.8 GDP + PAS_chr3_0535_M8_GNG_G2  (Golgi)

6596. PAS chr3 0535 M8 GLNG Golgi N linked glycosylation III sec MPoLII complex (PAS_chr3_0535_GLNG_Golgi_N_linked_glycosylation_III_sec_MPoLII_complex)
   6 GDP-D-mannose + PAS_chr3_0535_M8_GNG_G2 → 6 GDP + PAS_chr3_0535_M8_GNG_G3  (Golgi)

6597. PAS chr3 0535 M8 GLNG Golgi N linked glycosylation II sec Mnn2pA complex (PAS_chr3_0535_GLNG_Golgi_N_linked_glycosylation_II_sec_Mnn2pA_complex)
   0.2 GDP-D-mannose + PAS_chr3_0535_M8_GNG_G3 → 0.2 GDP + PAS_chr3_0535_M8_GNG_G4  (Golgi)

6598. PAS_chr3_0535_M8_GNG_G4 Mature (PAS_chr3_0535_Mature)
   PAS_chr3_0535_M8_GNG_G4 → PAS_chr3_0535_M8_GNG_G4_mature  (Golgi)

6599. PAS chr3 0535 M8 GLNG Golgi N linked glycosylation II sec Mnn2pB complex (PAS_chr3_0535_GLNG_Golgi_N_linked_glycosylation_II_sec_Mnn2pB_complex)
   0.2 GDP-D-mannose + PAS_chr3_0535_M8_GNG_G3 → 0.2 GDP + PAS_chr3_0535_M8_GNG_G4  (Golgi)

6600. PAS chr3 0535 M8 GLNG Golgi N linked glycosylation II sec Mnn2pC complex (PAS_chr3_0535_GLNG_Golgi_N_linked_glycosylation_II_sec_Mnn2pC_complex)
   0.2 GDP-D-mannose + PAS_chr3_0535_M8_GNG_G3 → 0.2 GDP + PAS_chr3_0535_M8_GNG_G4  (Golgi)

6601. PAS_chr3_0552_degradation_misfolding_c
   PAS_chr3_0552_misfolding → PAS_chr3_0552_subunit  (cytoplasm)

6602. r_PAS_chr3_0552_subunit_degradation
   401 H2O + 401 ATP + PAS_chr3_0552_subunit → 401 H+ + 401 Phosphate + 5 L-Glutamine + 16 L-Glutamate + 401 ADP + 11 L-Methionine + 26 L-Serine + 18 L-Alanine + 22 L-Aspartate + 19 Glycine + 15 L-Asparagine + 13 L-Arginine + 2 L-Tryptophan + 16 L-Phenylalanine + 22 L-Lysine + 10 L-Tyrosine + 13 L-Threonine + 2 L-Cysteine + 30 L-Leucine + 8 L-Histidine + 23 L-Valine + 12 L-Proline + 27 L-Isoleucine  (cytoplasm)

6603. PAS chr3 0552 M8 GLNG Golgi N linked glycosylation I sec Och1p complex (PAS_chr3_0552_GLNG_Golgi_N_linked_glycosylation_I_sec_Och1p_complex)
   2 GDP-D-mannose + PAS_chr3_0552_M8 → 2 GDP + PAS_chr3_0552_M8_GNG_G1  (Golgi)

6604. PAS chr3 0552 M8 GLNG Golgi N linked glycosylation II sec MPOLI complex (PAS_chr3_0552_GLNG_Golgi_N_linked_glycosylation_II_sec_MPOLI_complex)
   3.6 GDP-D-mannose + PAS_chr3_0552_M8_GNG_G1 → 3.6 GDP + PAS_chr3_0552_M8_GNG_G2  (Golgi)

6605. PAS chr3 0552 M8 GLNG Golgi N linked glycosylation III sec MPoLII complex (PAS_chr3_0552_GLNG_Golgi_N_linked_glycosylation_III_sec_MPoLII_complex)
   12 GDP-D-mannose + PAS_chr3_0552_M8_GNG_G2 → 12 GDP + PAS_chr3_0552_M8_GNG_G3  (Golgi)

6606. PAS chr3 0552 M8 GLNG Golgi N linked glycosylation II sec Mnn2pA complex (PAS_chr3_0552_GLNG_Golgi_N_linked_glycosylation_II_sec_Mnn2pA_complex)
   0.4 GDP-D-mannose + PAS_chr3_0552_M8_GNG_G3 → 0.4 GDP + PAS_chr3_0552_M8_GNG_G4  (Golgi)

6607. PAS_chr3_0552_M8_GNG_G4 Mature (PAS_chr3_0552_Mature)
   PAS_chr3_0552_M8_GNG_G4 → PAS_chr3_0552_M8_GNG_G4_mature  (Golgi)

6608. PAS chr3 0552 M8 GLNG Golgi N linked glycosylation II sec Mnn2pB complex (PAS_chr3_0552_GLNG_Golgi_N_linked_glycosylation_II_sec_Mnn2pB_complex)
   0.4 GDP-D-mannose + PAS_chr3_0552_M8_GNG_G3 → 0.4 GDP + PAS_chr3_0552_M8_GNG_G4  (Golgi)

6609. PAS chr3 0552 M8 GLNG Golgi N linked glycosylation II sec Mnn2pC complex (PAS_chr3_0552_GLNG_Golgi_N_linked_glycosylation_II_sec_Mnn2pC_complex)
   0.4 GDP-D-mannose + PAS_chr3_0552_M8_GNG_G3 → 0.4 GDP + PAS_chr3_0552_M8_GNG_G4  (Golgi)

6610. PAS_chr3_0561_degradation_misfolding_c
   PAS_chr3_0561_misfolding → PAS_chr3_0561_subunit  (cytoplasm)

6611. r_PAS_chr3_0561_subunit_degradation
   780 H2O + 780 ATP + PAS_chr3_0561_subunit → 780 H+ + 780 Phosphate + 14 L-Glutamine + 33 L-Glutamate + 780 ADP + 11 L-Methionine + 51 L-Serine + 43 L-Alanine + 40 L-Aspartate + 44 Glycine + 27 L-Asparagine + 25 L-Arginine + 11 L-Tryptophan + 27 L-Phenylalanine + 30 L-Lysine + 22 L-Tyrosine + 32 L-Threonine + 4 L-Cysteine + 56 L-Leucine + 24 L-Histidine + 39 L-Valine + 27 L-Proline + 41 L-Isoleucine  (cytoplasm)

6612. PAS chr3 0561 M8 GLNG Golgi N linked glycosylation I sec Och1p complex (PAS_chr3_0561_GLNG_Golgi_N_linked_glycosylation_I_sec_Och1p_complex)
   3 GDP-D-mannose + PAS_chr3_0561_M8 → 3 GDP + PAS_chr3_0561_M8_GNG_G1  (Golgi)

6613. PAS chr3 0561 M8 GLNG Golgi N linked glycosylation II sec MPOLI complex (PAS_chr3_0561_GLNG_Golgi_N_linked_glycosylation_II_sec_MPOLI_complex)
   5.4 GDP-D-mannose + PAS_chr3_0561_M8_GNG_G1 → 5.4 GDP + PAS_chr3_0561_M8_GNG_G2  (Golgi)

6614. PAS chr3 0561 M8 GLNG Golgi N linked glycosylation III sec MPoLII complex (PAS_chr3_0561_GLNG_Golgi_N_linked_glycosylation_III_sec_MPoLII_complex)
   18 GDP-D-mannose + PAS_chr3_0561_M8_GNG_G2 → 18 GDP + PAS_chr3_0561_M8_GNG_G3  (Golgi)

6615. PAS chr3 0561 M8 GLNG Golgi N linked glycosylation II sec Mnn2pA complex (PAS_chr3_0561_GLNG_Golgi_N_linked_glycosylation_II_sec_Mnn2pA_complex)
   0.6 GDP-D-mannose + PAS_chr3_0561_M8_GNG_G3 → 0.6 GDP + PAS_chr3_0561_M8_GNG_G4  (Golgi)

6616. PAS_chr3_0561_M8_GNG_G4 Mature (PAS_chr3_0561_Mature)
   PAS_chr3_0561_M8_GNG_G4 → PAS_chr3_0561_M8_GNG_G4_mature  (Golgi)

6617. PAS chr3 0561 M8 GLNG Golgi N linked glycosylation II sec Mnn2pB complex (PAS_chr3_0561_GLNG_Golgi_N_linked_glycosylation_II_sec_Mnn2pB_complex)
   0.6 GDP-D-mannose + PAS_chr3_0561_M8_GNG_G3 → 0.6 GDP + PAS_chr3_0561_M8_GNG_G4  (Golgi)

6618. PAS chr3 0561 M8 GLNG Golgi N linked glycosylation II sec Mnn2pC complex (PAS_chr3_0561_GLNG_Golgi_N_linked_glycosylation_II_sec_Mnn2pC_complex)
   0.6 GDP-D-mannose + PAS_chr3_0561_M8_GNG_G3 → 0.6 GDP + PAS_chr3_0561_M8_GNG_G4  (Golgi)

6619. PAS_chr3_0568 folding into n (PAS_chr3_0568_folding_n)
   PAS_chr3_0568_peptide → PAS_chr3_0568_folding  (nucleus)

6620. PAS_chr3_0568 Misfolding (PAS_chr3_0568_misfold_n)
   PAS_chr3_0568_folding → PAS_chr3_0568_misfolding  (nucleus)

6621. PAS_chr3_0568 Misfolding (PAS_chr3_0568_degradation_misfolding_n)
   PAS_chr3_0568_misfolding → PAS_chr3_0568_subunit  (nucleus)

6622. PAS_chr3_0570 folding into m (PAS_chr3_0570_folding_m)
   PAS_chr3_0570_peptide → PAS_chr3_0570_folding  (mitochondrion)

6623. PAS_chr3_0570 Misfolding (PAS_chr3_0570_misfold_m)
   PAS_chr3_0570_folding → PAS_chr3_0570_misfolding  (mitochondrion)

6624. PAS_chr3_0570 Misfolding (PAS_chr3_0570_degradation_misfolding_m)
   PAS_chr3_0570_misfolding → PAS_chr3_0570_subunit  (mitochondrion)

6625. PAS_chr3_0574 folding into n (PAS_chr3_0574_folding_n)
   PAS_chr3_0574_peptide → PAS_chr3_0574_folding  (nucleus)

6626. PAS_chr3_0574 Misfolding (PAS_chr3_0574_misfold_n)
   PAS_chr3_0574_folding → PAS_chr3_0574_misfolding  (nucleus)

6627. PAS_chr3_0574 Misfolding (PAS_chr3_0574_degradation_misfolding_n)
   PAS_chr3_0574_misfolding → PAS_chr3_0574_subunit  (nucleus)

6628. PAS_chr3_0576 folding into m (PAS_chr3_0576_folding_m)
   PAS_chr3_0576_peptide → PAS_chr3_0576_folding  (mitochondrion)

6629. PAS_chr3_0576 Misfolding (PAS_chr3_0576_misfold_m)
   PAS_chr3_0576_folding → PAS_chr3_0576_misfolding  (mitochondrion)

6630. PAS_chr3_0576 Misfolding (PAS_chr3_0576_degradation_misfolding_m)
   PAS_chr3_0576_misfolding → PAS_chr3_0576_subunit  (mitochondrion)

6631. PAS_chr3_0578 folding into p (PAS_chr3_0578_folding_p)
   PAS_chr3_0578_peptide → PAS_chr3_0578_folding  (peroxisome)

6632. PAS_chr3_0578 Misfolding (PAS_chr3_0578_misfold_p)
   PAS_chr3_0578_folding → PAS_chr3_0578_misfolding  (peroxisome)

6633. PAS_chr3_0578 Misfolding (PAS_chr3_0578_degradation_misfolding_p)
   PAS_chr3_0578_misfolding → PAS_chr3_0578_subunit  (peroxisome)

6634. PAS_chr3_0579_degradation_misfolding_c
   PAS_chr3_0579_misfolding → PAS_chr3_0579_subunit  (cytoplasm)

6635. r_PAS_chr3_0579_subunit_degradation
   839 H2O + 839 ATP + PAS_chr3_0579_subunit → 839 H+ + 839 Phosphate + 21 L-Glutamine + 51 L-Glutamate + 839 ADP + 13 L-Methionine + 39 L-Serine + 65 L-Alanine + 40 L-Aspartate + 35 Glycine + 22 L-Asparagine + 30 L-Arginine + 6 L-Tryptophan + 20 L-Phenylalanine + 49 L-Lysine + 25 L-Tyrosine + 35 L-Threonine + 5 L-Cysteine + 69 L-Leucine + 17 L-Histidine + 56 L-Valine + 31 L-Proline + 18 L-Isoleucine  (cytoplasm)

6636. PAS chr3 0579 M8 GLNG Golgi N linked glycosylation I sec Och1p complex (PAS_chr3_0579_GLNG_Golgi_N_linked_glycosylation_I_sec_Och1p_complex)
   2 GDP-D-mannose + PAS_chr3_0579_M8 → 2 GDP + PAS_chr3_0579_M8_GNG_G1  (Golgi)

6637. PAS chr3 0579 M8 GLNG Golgi N linked glycosylation II sec MPOLI complex (PAS_chr3_0579_GLNG_Golgi_N_linked_glycosylation_II_sec_MPOLI_complex)
   3.6 GDP-D-mannose + PAS_chr3_0579_M8_GNG_G1 → 3.6 GDP + PAS_chr3_0579_M8_GNG_G2  (Golgi)

6638. PAS chr3 0579 M8 GLNG Golgi N linked glycosylation III sec MPoLII complex (PAS_chr3_0579_GLNG_Golgi_N_linked_glycosylation_III_sec_MPoLII_complex)
   12 GDP-D-mannose + PAS_chr3_0579_M8_GNG_G2 → 12 GDP + PAS_chr3_0579_M8_GNG_G3  (Golgi)

6639. PAS chr3 0579 M8 GLNG Golgi N linked glycosylation II sec Mnn2pA complex (PAS_chr3_0579_GLNG_Golgi_N_linked_glycosylation_II_sec_Mnn2pA_complex)
   0.4 GDP-D-mannose + PAS_chr3_0579_M8_GNG_G3 → 0.4 GDP + PAS_chr3_0579_M8_GNG_G4  (Golgi)

6640. PAS_chr3_0579_M8_GNG_G4 Mature (PAS_chr3_0579_Mature)
   PAS_chr3_0579_M8_GNG_G4 → PAS_chr3_0579_M8_GNG_G4_mature  (Golgi)

6641. PAS chr3 0579 M8 GLNG Golgi N linked glycosylation II sec Mnn2pB complex (PAS_chr3_0579_GLNG_Golgi_N_linked_glycosylation_II_sec_Mnn2pB_complex)
   0.4 GDP-D-mannose + PAS_chr3_0579_M8_GNG_G3 → 0.4 GDP + PAS_chr3_0579_M8_GNG_G4  (Golgi)

6642. PAS chr3 0579 M8 GLNG Golgi N linked glycosylation II sec Mnn2pC complex (PAS_chr3_0579_GLNG_Golgi_N_linked_glycosylation_II_sec_Mnn2pC_complex)
   0.4 GDP-D-mannose + PAS_chr3_0579_M8_GNG_G3 → 0.4 GDP + PAS_chr3_0579_M8_GNG_G4  (Golgi)

6643. PAS_chr3_0585 folding into m (PAS_chr3_0585_folding_m)
   PAS_chr3_0585_peptide → PAS_chr3_0585_folding  (mitochondrion)

6644. PAS_chr3_0585 Misfolding (PAS_chr3_0585_misfold_m)
   PAS_chr3_0585_folding → PAS_chr3_0585_misfolding  (mitochondrion)

6645. PAS_chr3_0585 Misfolding (PAS_chr3_0585_degradation_misfolding_m)
   PAS_chr3_0585_misfolding → PAS_chr3_0585_subunit  (mitochondrion)

6646. PAS chr3 0597 ERAD misfold sec Kar2p complex (PAS_chr3_0597_misfold_ERAD_sec_Kar2p_complex)
   10 ATP + 10 H2O + PAS_chr3_0597 → 10 ADP + 10 Phosphate + 10 H+ + PAS_chr3_0597_misf  (endoplasmic reticulum)

6647. PAS_chr3_0597_ERAD2B
   PAS_chr3_0597_misf → PAS_chr3_0597_misf_G1  (endoplasmic reticulum)

6648. PAS_chr3_0597_ER no real function3 (PAS_chr3_0597_ERAD3B)
   PAS_chr3_0597_misf_G1 → PAS_chr3_0597_misf_G2  (endoplasmic reticulum)

6649. PAS_chr3_0597_ER no real function4 (PAS_chr3_0597_ERAD4B)
   PAS_chr3_0597_misf_G2 → PAS_chr3_0597_misf_G3  (endoplasmic reticulum)

6650. PAS chr3 0597 GPImisfoldII (PAS_chr3_0597_ERAD5B)
   PAS_chr3_0597_misf_G3 → PAS_chr3_0597_misf_G4  (endoplasmic reticulum)

6651. PAS chr3 0597 sec Ubc6p Ubc7p Hrd1p Hrd3p Der1p complex (PAS_chr3_0597_ERADM_sec_Ubc6p_Ubc7p_Hrd1p_Hrd3p_Der1p_complex)
   PAS_chr3_0597_misf_G4 → PAS_chr3_0597_misf_G5  (endoplasmic reticulum)

6652. PAS_chr3_0597_ERADM2_sec_Ubc6p_Ubc7p_Doa10p_complex
   PAS_chr3_0597_misf_G4 → PAS_chr3_0597_misf_G5  (endoplasmic reticulum)

6653. PAS_chr3_0597_cycle_accumulation
   PAS_chr3_0597_misf → PAS_chr3_0597_misf2  (endoplasmic reticulum)

6654. PAS chr3 0597 cycle accumulation sec acc kar2p complex (PAS_chr3_0597_cycle_accumulation_sec_acc_Kar2p_complex)
   100 ATP + 100 H2O + PAS_chr3_0597_misf2 → 100 ADP + 100 Phosphate + 100 H+ + PAS_chr3_0597_misfolding_acc  (endoplasmic reticulum)

6655. PAS chr3 0597 ERAD sec Dsk2p Rad23p Uba1p complex (PAS_chr3_0597_ERAD7C_sec_Dsk2p_Rad23p_Uba1p_complex)
   PAS_chr3_0597_misf_G6 → PAS_chr3_0597_misfolding  (cytoplasm)

6656. PAS_chr3_0597_degradation_misfolding_c
   PAS_chr3_0597_misfolding → PAS_chr3_0597_subunit  (cytoplasm)

6657. r_PAS_chr3_0597_subunit_degradation
   508 H2O + 508 ATP + PAS_chr3_0597_subunit → 508 H+ + 508 Phosphate + 7 L-Glutamine + 8 L-Glutamate + 508 ADP + 5 L-Methionine + 38 L-Serine + 19 L-Alanine + 15 L-Aspartate + 24 Glycine + 5 L-Asparagine + 19 L-Arginine + 9 L-Tryptophan + 27 L-Phenylalanine + 11 L-Lysine + 23 L-Tyrosine + 29 L-Threonine + 8 L-Cysteine + 52 L-Leucine + 15 L-Histidine + 32 L-Valine + 20 L-Proline + 26 L-Isoleucine  (cytoplasm)

6658. PAS_chr3_0597_COPII_TransM_ERGL1B_sec_Sec12p_Sar1p_Sec23p_Sec24p_Bet1p_Bos1p_complex Pre budding complex forming for soluble proteins (PAS_chr3_0597_COPII_TransM_ERGL1B_sec_Sec12p_Sar1p_Sec23p_Sec24p_Bet1p_Bos1p_complex)
   H2O + GTP + PAS_chr3_0597 → Phosphate + H+ + GDP + PAS_chr3_0597_COP_coated  (endoplasmic reticulum)

6659. PAS_chr3_0597_COPII_TransM_ERGL1B_sec_Sec12p_Sar1p_Shl23p_Lst1p_Bet1p_Bos1p_complex Pre budding complex forming for soluble proteins (PAS_chr3_0597_COPII_TransM_ERGL1B_sec_Sec12p_Sar1p_Shl23p_Lst1p_Bet1p_Bos1p_complex)
   H2O + GTP + PAS_chr3_0597 → Phosphate + H+ + GDP + PAS_chr3_0597_COP_coated  (endoplasmic reticulum)

6660. PAS_chr3_0597 Mature (PAS_chr3_0597_Mature)
   PAS_chr3_0597 → PAS_chr3_0597_mature  (Golgi)

6661. PAS chr3 0602 ERAD misfold sec Kar2p complex (PAS_chr3_0602_misfold_ERAD_sec_Kar2p_complex)
   8 ATP + 8 H2O + PAS_chr3_0602 → 8 ADP + 8 Phosphate + 8 H+ + PAS_chr3_0602_misf  (endoplasmic reticulum)

6662. PAS_chr3_0602_ERAD2B
   PAS_chr3_0602_misf → PAS_chr3_0602_misf_G1  (endoplasmic reticulum)

6663. PAS_chr3_0602_ER no real function3 (PAS_chr3_0602_ERAD3B)
   PAS_chr3_0602_misf_G1 → PAS_chr3_0602_misf_G2  (endoplasmic reticulum)

6664. PAS_chr3_0602_ER no real function4 (PAS_chr3_0602_ERAD4B)
   PAS_chr3_0602_misf_G2 → PAS_chr3_0602_misf_G3  (endoplasmic reticulum)

6665. PAS chr3 0602 GPImisfoldII (PAS_chr3_0602_ERAD5B)
   PAS_chr3_0602_misf_G3 → PAS_chr3_0602_misf_G4  (endoplasmic reticulum)

6666. PAS chr3 0602 sec Ubc6p Ubc7p Hrd1p Hrd3p Der1p complex (PAS_chr3_0602_ERADM_sec_Ubc6p_Ubc7p_Hrd1p_Hrd3p_Der1p_complex)
   PAS_chr3_0602_misf_G4 → PAS_chr3_0602_misf_G5  (endoplasmic reticulum)

6667. PAS_chr3_0602_ERADM2_sec_Ubc6p_Ubc7p_Doa10p_complex
   PAS_chr3_0602_misf_G4 → PAS_chr3_0602_misf_G5  (endoplasmic reticulum)

6668. PAS_chr3_0602_cycle_accumulation
   PAS_chr3_0602_misf → PAS_chr3_0602_misf2  (endoplasmic reticulum)

6669. PAS chr3 0602 cycle accumulation sec acc kar2p complex (PAS_chr3_0602_cycle_accumulation_sec_acc_Kar2p_complex)
   80 ATP + 80 H2O + PAS_chr3_0602_misf2 → 80 ADP + 80 Phosphate + 80 H+ + PAS_chr3_0602_misfolding_acc  (endoplasmic reticulum)

6670. PAS chr3 0602 ERAD sec Dsk2p Rad23p Uba1p complex (PAS_chr3_0602_ERAD7C_sec_Dsk2p_Rad23p_Uba1p_complex)
   PAS_chr3_0602_misf_G6 → PAS_chr3_0602_misfolding  (cytoplasm)

6671. PAS_chr3_0602_degradation_misfolding_c
   PAS_chr3_0602_misfolding → PAS_chr3_0602_subunit  (cytoplasm)

6672. r_PAS_chr3_0602_subunit_degradation
   406 H2O + 406 ATP + PAS_chr3_0602_subunit → 406 H+ + 406 Phosphate + 9 L-Glutamine + 11 L-Glutamate + 406 ADP + 5 L-Methionine + 22 L-Serine + 26 L-Alanine + 5 L-Aspartate + 17 Glycine + 7 L-Asparagine + 11 L-Arginine + 6 L-Tryptophan + 23 L-Phenylalanine + 20 L-Lysine + 25 L-Tyrosine + 18 L-Threonine + 5 L-Cysteine + 40 L-Leucine + 8 L-Histidine + 32 L-Valine + 8 L-Proline + 16 L-Isoleucine  (cytoplasm)

6673. PAS_chr3_0602_COPII_TransM_ERGL1B_sec_Sec12p_Sar1p_Sec23p_Sec24p_Bet1p_Bos1p_complex Pre budding complex forming for soluble proteins (PAS_chr3_0602_COPII_TransM_ERGL1B_sec_Sec12p_Sar1p_Sec23p_Sec24p_Bet1p_Bos1p_complex)
   H2O + GTP + PAS_chr3_0602 → Phosphate + H+ + GDP + PAS_chr3_0602_COP_coated  (endoplasmic reticulum)

6674. PAS_chr3_0602_COPII_TransM_ERGL1B_sec_Sec12p_Sar1p_Shl23p_Lst1p_Bet1p_Bos1p_complex Pre budding complex forming for soluble proteins (PAS_chr3_0602_COPII_TransM_ERGL1B_sec_Sec12p_Sar1p_Shl23p_Lst1p_Bet1p_Bos1p_complex)
   H2O + GTP + PAS_chr3_0602 → Phosphate + H+ + GDP + PAS_chr3_0602_COP_coated  (endoplasmic reticulum)

6675. PAS_chr3_0602 Mature (PAS_chr3_0602_Mature)
   PAS_chr3_0602 → PAS_chr3_0602_mature  (Golgi)

6676. PAS_chr3_0615 folding into m (PAS_chr3_0615_folding_m)
   PAS_chr3_0615_peptide → PAS_chr3_0615_folding  (mitochondrion)

6677. PAS_chr3_0615 Misfolding (PAS_chr3_0615_misfold_m)
   PAS_chr3_0615_folding → PAS_chr3_0615_misfolding  (mitochondrion)

6678. PAS_chr3_0615 Misfolding (PAS_chr3_0615_degradation_misfolding_m)
   PAS_chr3_0615_misfolding → PAS_chr3_0615_subunit  (mitochondrion)

6679. PAS_chr3_0619 folding into m (PAS_chr3_0619_folding_m)
   PAS_chr3_0619_peptide → PAS_chr3_0619_folding  (mitochondrion)

6680. PAS_chr3_0619 Misfolding (PAS_chr3_0619_misfold_m)
   PAS_chr3_0619_folding → PAS_chr3_0619_misfolding  (mitochondrion)

6681. PAS_chr3_0619 Misfolding (PAS_chr3_0619_degradation_misfolding_m)
   PAS_chr3_0619_misfolding → PAS_chr3_0619_subunit  (mitochondrion)

6682. PAS chr3 0620 ERAD misfold sec Kar2p complex (PAS_chr3_0620_misfold_ERAD_sec_Kar2p_complex)
   9 ATP + 9 H2O + PAS_chr3_0620 → 9 ADP + 9 Phosphate + 9 H+ + PAS_chr3_0620_misf  (endoplasmic reticulum)

6683. PAS_chr3_0620_ERAD2B
   PAS_chr3_0620_misf → PAS_chr3_0620_misf_G1  (endoplasmic reticulum)

6684. PAS_chr3_0620_ER no real function3 (PAS_chr3_0620_ERAD3B)
   PAS_chr3_0620_misf_G1 → PAS_chr3_0620_misf_G2  (endoplasmic reticulum)

6685. PAS_chr3_0620_ER no real function4 (PAS_chr3_0620_ERAD4B)
   PAS_chr3_0620_misf_G2 → PAS_chr3_0620_misf_G3  (endoplasmic reticulum)

6686. PAS chr3 0620 GPImisfoldII (PAS_chr3_0620_ERAD5B)
   PAS_chr3_0620_misf_G3 → PAS_chr3_0620_misf_G4  (endoplasmic reticulum)

6687. PAS chr3 0620 sec Ubc6p Ubc7p Hrd1p Hrd3p Der1p complex (PAS_chr3_0620_ERADM_sec_Ubc6p_Ubc7p_Hrd1p_Hrd3p_Der1p_complex)
   PAS_chr3_0620_misf_G4 → PAS_chr3_0620_misf_G5  (endoplasmic reticulum)

6688. PAS_chr3_0620_ERADM2_sec_Ubc6p_Ubc7p_Doa10p_complex
   PAS_chr3_0620_misf_G4 → PAS_chr3_0620_misf_G5  (endoplasmic reticulum)

6689. PAS_chr3_0620_cycle_accumulation
   PAS_chr3_0620_misf → PAS_chr3_0620_misf2  (endoplasmic reticulum)

6690. PAS chr3 0620 cycle accumulation sec acc kar2p complex (PAS_chr3_0620_cycle_accumulation_sec_acc_Kar2p_complex)
   90 ATP + 90 H2O + PAS_chr3_0620_misf2 → 90 ADP + 90 Phosphate + 90 H+ + PAS_chr3_0620_misfolding_acc  (endoplasmic reticulum)

6691. PAS chr3 0620 ERAD sec Dsk2p Rad23p Uba1p complex (PAS_chr3_0620_ERAD7C_sec_Dsk2p_Rad23p_Uba1p_complex)
   PAS_chr3_0620_misf_G6 → PAS_chr3_0620_misfolding  (cytoplasm)

6692. PAS_chr3_0620_degradation_misfolding_c
   PAS_chr3_0620_misfolding → PAS_chr3_0620_subunit  (cytoplasm)

6693. r_PAS_chr3_0620_subunit_degradation
   461 H2O + 461 ATP + PAS_chr3_0620_subunit → 461 H+ + 461 Phosphate + 13 L-Glutamine + 23 L-Glutamate + 461 ADP + 5 L-Methionine + 27 L-Serine + 20 L-Alanine + 24 L-Aspartate + 18 Glycine + 23 L-Asparagine + 11 L-Arginine + 7 L-Tryptophan + 17 L-Phenylalanine + 30 L-Lysine + 15 L-Tyrosine + 17 L-Threonine + 35 L-Leucine + 6 L-Histidine + 19 L-Valine + 17 L-Proline + 29 L-Isoleucine  (cytoplasm)

6694. PAS_chr3_0620_COPII_TransM_ERGL1B_sec_Sec12p_Sar1p_Sec23p_Sec24p_Bet1p_Bos1p_complex Pre budding complex forming for soluble proteins (PAS_chr3_0620_COPII_TransM_ERGL1B_sec_Sec12p_Sar1p_Sec23p_Sec24p_Bet1p_Bos1p_complex)
   H2O + GTP + PAS_chr3_0620 → Phosphate + H+ + GDP + PAS_chr3_0620_COP_coated  (endoplasmic reticulum)

6695. PAS_chr3_0620_COPII_TransM_ERGL1B_sec_Sec12p_Sar1p_Shl23p_Lst1p_Bet1p_Bos1p_complex Pre budding complex forming for soluble proteins (PAS_chr3_0620_COPII_TransM_ERGL1B_sec_Sec12p_Sar1p_Shl23p_Lst1p_Bet1p_Bos1p_complex)
   H2O + GTP + PAS_chr3_0620 → Phosphate + H+ + GDP + PAS_chr3_0620_COP_coated  (endoplasmic reticulum)

6696. PAS_chr3_0620 Mature (PAS_chr3_0620_Mature)
   PAS_chr3_0620 → PAS_chr3_0620_mature  (Golgi)

6697. PAS_chr3_0623 folding into m (PAS_chr3_0623_folding_m)
   PAS_chr3_0623_peptide → PAS_chr3_0623_folding  (mitochondrion)

6698. PAS_chr3_0623 Misfolding (PAS_chr3_0623_misfold_m)
   PAS_chr3_0623_folding → PAS_chr3_0623_misfolding  (mitochondrion)

6699. PAS_chr3_0623 Misfolding (PAS_chr3_0623_degradation_misfolding_m)
   PAS_chr3_0623_misfolding → PAS_chr3_0623_subunit  (mitochondrion)

6700. PAS_chr3_0631 folding into m (PAS_chr3_0631_folding_m)
   PAS_chr3_0631_peptide → PAS_chr3_0631_folding  (mitochondrion)

6701. PAS_chr3_0631 Misfolding (PAS_chr3_0631_misfold_m)
   PAS_chr3_0631_folding → PAS_chr3_0631_misfolding  (mitochondrion)

6702. PAS_chr3_0631 Misfolding (PAS_chr3_0631_degradation_misfolding_m)
   PAS_chr3_0631_misfolding → PAS_chr3_0631_subunit  (mitochondrion)

6703. PAS_chr3_0647 folding into m (PAS_chr3_0647_folding_m)
   PAS_chr3_0647_peptide → PAS_chr3_0647_folding  (mitochondrion)

6704. PAS_chr3_0647 Misfolding (PAS_chr3_0647_misfold_m)
   PAS_chr3_0647_folding → PAS_chr3_0647_misfolding  (mitochondrion)

6705. PAS_chr3_0647 Misfolding (PAS_chr3_0647_degradation_misfolding_m)
   PAS_chr3_0647_misfolding → PAS_chr3_0647_subunit  (mitochondrion)

6706. PAS_chr3_0649_degradation_misfolding_c
   PAS_chr3_0649_misfolding → PAS_chr3_0649_subunit  (cytoplasm)

6707. r_PAS_chr3_0649_subunit_degradation
   664 H2O + 664 ATP + PAS_chr3_0649_subunit → 664 H+ + 664 Phosphate + 13 L-Glutamine + 11 L-Glutamate + 664 ADP + 18 L-Methionine + 45 L-Serine + 35 L-Alanine + 20 L-Aspartate + 45 Glycine + 18 L-Asparagine + 16 L-Arginine + 15 L-Tryptophan + 39 L-Phenylalanine + 18 L-Lysine + 21 L-Tyrosine + 24 L-Threonine + 6 L-Cysteine + 50 L-Leucine + 9 L-Histidine + 38 L-Valine + 26 L-Proline + 45 L-Isoleucine  (cytoplasm)

6708. PAS chr3 0649 M8 GLNG Golgi N linked glycosylation I sec Och1p complex (PAS_chr3_0649_GLNG_Golgi_N_linked_glycosylation_I_sec_Och1p_complex)
   GDP-D-mannose + PAS_chr3_0649_M8 → GDP + PAS_chr3_0649_M8_GNG_G1  (Golgi)

6709. PAS chr3 0649 M8 GLNG Golgi N linked glycosylation II sec MPOLI complex (PAS_chr3_0649_GLNG_Golgi_N_linked_glycosylation_II_sec_MPOLI_complex)
   1.8 GDP-D-mannose + PAS_chr3_0649_M8_GNG_G1 → 1.8 GDP + PAS_chr3_0649_M8_GNG_G2  (Golgi)

6710. PAS chr3 0649 M8 GLNG Golgi N linked glycosylation III sec MPoLII complex (PAS_chr3_0649_GLNG_Golgi_N_linked_glycosylation_III_sec_MPoLII_complex)
   6 GDP-D-mannose + PAS_chr3_0649_M8_GNG_G2 → 6 GDP + PAS_chr3_0649_M8_GNG_G3  (Golgi)

6711. PAS chr3 0649 M8 GLNG Golgi N linked glycosylation II sec Mnn2pA complex (PAS_chr3_0649_GLNG_Golgi_N_linked_glycosylation_II_sec_Mnn2pA_complex)
   0.2 GDP-D-mannose + PAS_chr3_0649_M8_GNG_G3 → 0.2 GDP + PAS_chr3_0649_M8_GNG_G4  (Golgi)

6712. PAS_chr3_0649_M8_GNG_G4 Mature (PAS_chr3_0649_Mature)
   PAS_chr3_0649_M8_GNG_G4 → PAS_chr3_0649_M8_GNG_G4_mature  (Golgi)

6713. PAS chr3 0649 M8 GLNG Golgi N linked glycosylation II sec Mnn2pB complex (PAS_chr3_0649_GLNG_Golgi_N_linked_glycosylation_II_sec_Mnn2pB_complex)
   0.2 GDP-D-mannose + PAS_chr3_0649_M8_GNG_G3 → 0.2 GDP + PAS_chr3_0649_M8_GNG_G4  (Golgi)